Tyrosine metabolism in Bacteroides oleiciplenus YIT 12058
Subsystem of AGORA 1.03 Bacteroides oleiciplenus YIT 12058, a genome-scale metabolic model of Bacteroides oleiciplenus YIT 12058. It holds 5 reactions and 5 genes.

- 3,4-Dihydroxymandelaldehyde + H+ + NADH ⇌ 3,4-Dihydroxyphenylethyleneglycol + NAD+ in the cytosol. 3, 4-Dihydroxyphenylethyleneglycol:NAD+ Oxidoreductase (EC 1.1.1.1), encoded by g.27474.CDS.2388 or g.27474.CDS.5004.
- L-Arogenate + NAD+ ⇌ CO2 + NADH + L-tyrosine in the cytosol. Arogenate dehydrogenase (NAD+), encoded by 742727.4.peg.2991.
- 2-Oxoglutarate + L-tyrosine ⇌ 3-(4-hydroxyphenyl)pyruvate + L-glutamate(1-) in the cytosol. Tyrosine Transaminase (EC 2.6.1.1, 2.6.1.5, 2.6.1.57), encoded by 742727.4.peg.3824.
- NAD+ + Prephenate → 3-(4-hydroxyphenyl)pyruvate + CO2 + NADH in the cytosol. prephenate dehydrogenase (EC 1.3.1.12), encoded by 742727.4.peg.2991.
- NADP+ + Prephenate → 3-(4-hydroxyphenyl)pyruvate + CO2 + NADPH in the cytosol. PrephenateNADP+ oxidoreductase(decarboxylating) (EC 1.3.1.13), encoded by g.27474.CDS.3907.

Genes: g.27474.CDS.2388, g.27474.CDS.5004, 742727.4.peg.2991, g.27474.CDS.3907, 742727.4.peg.3824